One subsystem of CA (cumbof/muODE), a genome-scale metabolic model of an organism or community that the file does not name: 7 reactions and 5 genes.

1. L-Arginine iminohydrolase, EC 3.5.3.6
   H2O + L-Arginine => NH3 + Citrulline  (cytosol)
   Genes: AAVN02000001_1_319 or AAVN02000001_1_321
   KEGG R00552; MetaNetX MNXR95941

2. glutamine racemase, EC 5.1.1.10, 5.1.1.1
   L-Glutamine <=> D-Glutamine  (cytosol)
   Genes: AAVN02000009_1_4
   KEGG R00579; MetaNetX MNXR106589

3. serine racemase, EC 5.1.1.10, 5.1.1.1
   L-Serine <=> D-Serine  (cytosol)
   Genes: AAVN02000009_1_4
   KEGG R00589; MetaNetX MNXR104348

4. ornithine racemase, EC 5.1.1.10, 5.1.1.1
   Ornithine <=> D-Ornithine  (cytosol)
   Genes: AAVN02000009_1_4
   KEGG R00672; MetaNetX MNXR106636

5. 2-Amino-3-mercaptopropionic acid racemase, EC 5.1.1.10, 5.1.1.1
   L-Cysteine <=> D-Cysteine  (cytosol)
   Genes: AAVN02000009_1_4
   KEGG R00903; MetaNetX MNXR106740

6. Carbamoyl-phosphate:L-ornithine carbamoyltransferase, EC 2.1.3.3
   Carbamoylphosphate + Ornithine => Phosphate + H+ + Citrulline  (cytosol)
   Genes: AAVN02000001_1_318 or AAVN02000002_1_130
   KEGG R01398; MetaNetX MNXR102137

7. amino-acid racemase, EC 5.1.1.10, 5.1.1.1
   L-Amino acid <=> D-Amino acid  (cytosol)
   Genes: AAVN02000009_1_4
   KEGG R01265; MetaNetX MNXR106895

Genes: AAVN02000001_1_319, AAVN02000001_1_321, AAVN02000009_1_4, AAVN02000001_1_318, AAVN02000002_1_130

Subsystem: L-ornithine degradation II (Stickland reaction)